Cell Envelope Biosynthesis in Saccharomyces cerevisiae S288C
Subsystem of iND750 (opencobra/m_model_collection), a genome-scale metabolic model of Saccharomyces cerevisiae S288C. It holds 3 reactions and 5 genes.
The model file names no subsystems; reactions are grouped by the subsystem or pathway that their identifiers have in BiGG, VMH, KEGG or MetaCyc, so a group may be only a fragment of its pathway.

reaction | equation | compartment | EC | gene rule | PMID
glutamine-fructose-6-phosphate transaminase | D-Fructose 6-phosphate + L-Glutamine -> L-Glutamate + D-Glucosamine 6-phosphate | cytosol | 2.6.1.16 | GFA1 or YMR085W or YMR084W | -
phosphoglucosamine mutase | D-Glucosamine 1-phosphate <-> D-Glucosamine 6-phosphate | cytosol | 5.4.2.10 | PCM1 | -
myo-inositol 1-phosphatase | H2O + 1D-myo-Inositol 1-phosphate -> Phosphate + myo-Inositol | cytosol | 3.1.3.25 | INM1 | -